Path2Models BMID000000140334: Tryptophan metabolism
Organism: Gluconacetobacter xylinus (strain NBRC 3288 / BCRC 11682 / LMG 1693)
15 reactions and 17 genes.
The model assigns no subsystems; reactions are grouped by the KEGG pathway of their KEGG reaction, so a group may be only a fragment of its pathway. Arrows are two-way because the pipeline did not curate directions.

reaction | equation | compartment | EC | gene rule | PMID
(S)-3-Hydroxybutanoyl-CoA hydro-lyase | H2O + crotonoyl-CoA(4-) <=> (S)-3-hydroxybutanoyl-CoA(4-) | intracellular | 4.2.1.-, 4.2.1.116, 4.2.1.17, 4.2.1.55 | GLX_18280 | -
R02670 | 2 H(+) + 2 hydrogen peroxide + 2 superoxide + Cinnavalininate <=> 2 3-hydroxyanthranilate + 4 dioxygen | intracellular | 1.11.1.21, 1.11.1.6 | GLX_03140 | -
5-Hydroxykynurenamine:oxygen oxidoreductase(deaminating)(flavin-containing) | H2O + 5-hydroxykynurenamine + dioxygen <=> NH4(+) + H2O + hydrogen peroxide + quinoline-4,6-diol | intracellular | 1.4.3.4 | GLX_01410 | -
3-Hydroxykynurenamine:oxygen oxidoreductase(deaminating)(flavin-containing) | dioxygen + 3-Hydroxykynurenamine <=> NH4(+) + hydrogen peroxide + quinoline-4,8-diol | intracellular | 1.4.3.4 | GLX_01410 | -
5-Hydroxytryptamine:oxygen oxidoreductase(deaminating)(flavin-containing) | H(+) + H2O + serotonin + dioxygen <=> H(+) + (5-hydroxyindol-3-yl)acetaldehyde + NH4(+) + hydrogen peroxide | intracellular | 1.4.3.21, 1.4.3.22, 1.4.3.4 | GLX_01410 | -
Tryptamine:oxygen oxidoreductase(deaminating) | H(+) + H2O + dioxygen + tryptaminium <=> H(+) + NH4(+) + hydrogen peroxide + indole-3-acetaldehyde | intracellular | 1.4.3.21, 1.4.3.22, 1.4.3.4 | GLX_01410 | -
3-(indol-3-yl)pyruvate carboxy-lyase [(2-indol-3-yl)acetaldehyde-forming] | H(+) + 3-(indol-3-yl)pyruvate <=> CO(2) + indole-3-acetaldehyde | intracellular | 4.1.1.43, 4.1.1.74 | GLX_11480 or GLX_13670 or GLX_23080 | -
2-oxoadipate dehydrogenase complex | CoA + 2-oxoadipate(2-) + NAD(+) <=> NADH(2-) + CO(2) + glutaryl-CoA(5-) | intracellular | 1.2.1.52, 1.2.4.2, 1.8.1.4, 2.3.1.61 | GLX_19820 | -
L-Tryptophan decarboxy-lyase | H(+) + L-tryptophan zwitterion <=> CO(2) + tryptaminium | intracellular | 4.1.1.28 | MetaCyc_GHBT_564_MONOMER | -
5-Hydroxy-L-tryptophan decarboxy-lyase | H(+) + 5-hydroxy-L-tryptophan zwitterion <=> CO(2) + serotonin | intracellular | 4.1.1.28 | MetaCyc_GHBT_564_MONOMER | -
L-tryptophan:oxygen 2-oxidoreductase (decarboxylating) | dioxygen + L-tryptophan zwitterion <=> CO(2) + H2O + indole-3-acetamide | intracellular | 1.13.12.3 | - | -
Indole-3-acetamide amidohydrolase | H2O + indole-3-acetamide <=> NH4(+) + indole-3-acetate | intracellular | 3.5.1.4 | GLX_14610 or MetaCyc_GHBT_108_MONOMER or MetaCyc_GHBT_531_MONOMER or MetaCyc_GHBT_1493_MONOMER or MetaCyc_GHBT_1495_MONOMER or MetaCyc_GHBT_1497_MONOMER or MetaCyc_GHBT_2408_MONOMER or MetaCyc_GHBT_2763_MONOMER | -
3-Indoleacetonitrile aminohydrolase | H(+) + indole-3-acetonitrile + 2 H2O <=> H(+) + NH4(+) + indole-3-acetate | intracellular | 3.5.5.1 | MetaCyc_GHBT_3085_MONOMER | -
Indole-3-acetamide hydro-lyase | indole-3-acetamide <=> indole-3-acetonitrile + H2O | intracellular | 4.2.1.84 | MetaCyc_GHBT_3085_MONOMER | -
R04293 | H2O + quinolinate(2-) <=> cis,cis-2-amino-3-(3-oxoprop-1-enyl)but-2-enedioate | intracellular | - | - | -